Glycine, serine, alanine, and threonine metabolism in Alloscardovia omnicolens 1036 GVAG 103 587 17548 30 31
Subsystem of AGORA2 Alloscardovia omnicolens 1036 GVAG 103 587 17548 30 31, a genome-scale metabolic model of Alloscardovia omnicolens 1036 GVAG 103 587 17548 30 31, version 2.01. It holds 14 reactions and 14 genes.

- L-aspartate + ATP => 4-Phospho-L-aspartate + ADP in the cytosol. aspartate kinase, irreversible, encoded by AC986_RS02170 or AC986_RS02175.
- L-Aspartate 4-semialdehyde + NADP+ + phosphate <=> 4-Phospho-L-aspartate + H+ + NADPH in the cytosol. aspartate-semialdehyde dehydrogenase (EC 1.2.1.11), encoded by AC986_RS02165.
- S-Aminomethyldihydrolipoylprotein + 5,6,7,8-Tetrahydrofolate => Dihydrolipolprotein + 5,10-Methylenetetrahydrofolate + Ammonium in the cytosol. glycine cleavage complex (EC 2.1.2.10), encoded by unknown gene and AC986_RS01750.
- Dihydrolipolprotein + NAD+ => H+ + Lipoylprotein + NADH in the cytosol. glycine-cleavage complex (EC 1.8.1.4), encoded by (AC986_RS01750 and unknown genes and AC986_RS01750 and unknown gene).
- L-serine + 5,6,7,8-Tetrahydrofolate <=> Glycine + H2O + 5,10-Methylenetetrahydrofolate in the cytosol. Glycine Hydroxymethyltransferase, Reversible (EC 2.1.2.1), encoded by AC986_RS06055.
- L-homoserine + NAD+ <=> L-Aspartate 4-semialdehyde + H+ + NADH in the cytosol. homoserine dehydrogenase (NADH) (EC 1.1.1.3), encoded by AC986_RS01925.
- L-homoserine + NADP+ <=> L-Aspartate 4-semialdehyde + H+ + NADPH in the cytosol. homoserine dehydrogenase (NADPH) (EC 1.1.1.3), encoded by AC986_RS01925.
- ATP + L-homoserine => ADP + H+ + O-phosphonato-L-homoserine(2-) in the cytosol. homoserine kinase (EC 2.7.1.39), encoded by AC986_RS01930.
- H2O + O-phosphonato-L-homoserine(2-) => phosphate + L-threonine in the cytosol. Threonine Synthase (EC 4.2.3.1), encoded by AC986_RS00750.
- L-threonine => Acetaldehyde + Glycine in the cytosol. Threonine aldolase, encoded by AC986_RS00900.
- L-threonine => 2-Oxobutanoate + Ammonium in the cytosol. L-Threonine Deaminase (EC 4.3.1.19), encoded by AC986_RS05520.
- 3-Phospho-D-glycerate + NAD+ <=> 3-phosphonatooxypyruvate(3-) + H+ + NADH in the cytosol. 3-Phospho-D-glycerateNAD+ 2-oxidoreductase (EC 1.1.1.95), encoded by AC986_RS00995 or AC986_RS04725.
- 3-phosphonatooxypyruvate(3-) + L-glutamate => 2-Oxoglutarate + O-Phospho-L-serine in the cytosol. Phosphoserine Transaminase (EC 2.6.1.52), encoded by AC986_RS02605.
- H2O + O-Phospho-L-serine => phosphate + L-serine in the cytosol. Phosphoserine Phosphatase (L-Serine) (EC 3.1.3.3), encoded by AC986_RS06370.

Genes: AC986_RS02165, AC986_RS02170, AC986_RS02175, AC986_RS01750, AC986_RS06055, AC986_RS01925, AC986_RS01930, AC986_RS00995, AC986_RS04725, AC986_RS02605, AC986_RS06370, AC986_RS00900, AC986_RS05520, AC986_RS00750